L_lactis_310 (DriesClose/Validation-PaRMMoSaHN): erythritol biosynthesis I
Organism: an organism or community that the file does not name
4 reactions and 4 genes.

1. Ethanol:NADP+ oxidoreductase, EC 1.1.1.2
   NADP + Ethanol <=> H+ + NADPH + Acetaldehyde  (cytosol)
   Genes: MAHDIM_12250
   KEGG R00746; MetaNetX MNXR95726

2. Glycerol:NADP+ oxidoreductase, EC 1.1.1.2
   NADP + Glycerol <=> H+ + NADPH + D-Glyceraldehyde  (cytosol)
   Genes: MAHDIM_01965 or MAHDIM_02315 or MAHDIM_10890 or MAHDIM_12250
   KEGG R01041; MetaNetX MNXR95711

3. indole-3-ethanol:NADP+ oxidoreductase, EC 1.1.1.2
   NADP + Tryptophol <=> H+ + NADPH + Indoleacetaldehyde  (cytosol)
   Genes: MAHDIM_12250
   KEGG R02680; MetaNetX MNXR107662

4. 6-Hydroxyhexanoate:NADP+ oxidoreductase, EC 1.1.1.2
   NADP + 6-Hydroxyhexanoate <=> H+ + NADPH + 6-Oxohexanoate  (cytosol)
   Genes: MAHDIM_12250
   KEGG R05231; MetaNetX MNXR109407

Genes: MAHDIM_12250, MAHDIM_01965, MAHDIM_02315, MAHDIM_10890